A KEGG organism pathway
Organism: Rhodococcus pyridinivorans TG9 (Prokaryotes > Bacteria > Actinomycetota > Rhodococcus)
Projected from a reference pathway through KEGG orthologs, so not all of it need apply to this organism.

## Reaction sequence 1
(1) Sulfate => Adenylyl sulfate. ATP + Sulfate <=> Diphosphate + Adenylyl sulfate (R00529, EC 2.7.7.4). Catalysed by bifunctional enzyme CysN/CysC: cysC (CEJ39_10440); sulfate adenylyltransferase subunit 1: CEJ39_17405; sulfate adenylyltransferase subunit 2: CEJ39_10435, CEJ39_17400.
(2) Adenylyl sulfate => 3'-Phosphoadenylyl sulfate. ATP + Adenylyl sulfate <=> ADP + 3'-Phosphoadenylyl sulfate (R00509, EC 2.7.1.25). Catalysed by bifunctional enzyme CysN/CysC: cysC.
(3) 3'-Phosphoadenylyl sulfate => Sulfite. Thioredoxin + 3'-Phosphoadenylyl sulfate <=> Thioredoxin disulfide + Sulfite + Adenosine 3',5'-bisphosphate (R02021, EC 1.8.4.8). Catalysed by phosphoadenosine phosphosulfate reductase: CEJ39_17395.
(4) Sulfite => Hydrogen sulfide. Hydrogen sulfide + 3 NADP+ + 3 H2O <=> Sulfite + 3 NADPH + 3 H+ (R00858, EC 1.8.1.2). Catalysed by sulfite reductase (NADPH) flavoprotein alpha-component: CEJ39_02840, CEJ39_10145. Alternatively: Hydrogen sulfide + 6 Oxidized ferredoxin + 3 H2O <=> Sulfite + 6 Reduced ferredoxin + 6 H+ (R00859, EC 1.8.7.1). Catalysed by sulfite reductase (ferredoxin): CEJ39_17390.

## Further reactions
Hydrogen sulfide => L-Cysteine. O-Acetyl-L-serine + Hydrogen sulfide <=> L-Cysteine + Acetate (R00897, EC 2.5.1.47). Catalysed by cysteine synthase: CEJ39_20160, cysK (CEJ39_22490).

The pathway described above: Sulfur cycle - Rhodococcus pyridinivorans TG9
KEGG pathway rby01320
Class: Pathway map

Sulfur is one of the six most common chemical elements CHNOPS that constitute living organisms. This map shows a biogeochemical cycle of sulfur compounds and how different microorganisms are responsible for chemical transformations under different environments including atmospheric, hydrospheric and lithospheric environments. Details of chemical reactions and responsible enzymes are shown in map00920 for Sulfur metabolism. Here chemical transformations are represented by KEGG modules, including sulfur reduction from elemental sulfur to hydrogen sulfide by sulfur-reducing bacteria and archaea, sulfide oxidation from hydrogen sulfide to elemental sulfur by sulfur-oxidizing phototrophs, sulfur oxidataion from thiosulfate to sulfate by sulfur-oxidizing chemotrophs, dissimilatory sulfate reduction by sulfate-reducing bacteria and archaea, and assimilatory sulfate reduction by both prokaryotes and eukaryotes excluding animals.

## Modules complete in this genome
Cysteine biosynthesis, serine => cysteine (M00021)
Assimilatory sulfate reduction, sulfate => H2S (M00176)
